Reactions with no subsystem in Saccharomyces cerevisiae S288C (part 1 of 4)
Subsystem of iTO977 (Fxe/biomodels), a genome-scale metabolic model of Saccharomyces cerevisiae S288C. It holds 999 reactions and 806 genes.

- dCMP -> deoxycytidine + phosphate in the C_2. 5'-nucleotidase, no gene assigned.
- deoxycytidine -> NH3 + deoxyuridine in the C_2. Cytidine deaminase, encoded by CDD1.
- deoxyuridine + phosphate <-> 2-deoxyribose 1-phosphate + uracil in the C_2. Purine nucleoside phosphorylase, encoded by PNP1.
- phosphate + thymidine <-> 2-deoxyribose 1-phosphate + thymine in the C_2. Purine nucleoside phosphorylase, encoded by PNP1.
- deoxyinosine + phosphate <-> 2-deoxyribose 1-phosphate + hypoxanthine in the C_2. Purine nucleoside phosphorylase, encoded by PNP1.
- deoxyadenosine + phosphate <-> 2-deoxyribose 1-phosphate + adenine in the C_2. Purine nucleoside phosphorylase, encoded by PNP1.
- deoxyguanosine + phosphate <-> 2-deoxyribose 1-phosphate + guanine in the C_2. Purine nucleoside phosphorylase, encoded by PNP1.
- D-ribose 1-phosphate + guanine <-> guanosine + phosphate in the C_2. Purine nucleoside phosphorylase, encoded by PNP1.
- guanosine -> D-ribose + guanine in the C_2. Uridine nucleosidase, encoded by URH1.
- ATP + D-ribose -> ADP + D-ribose 5-phosphate in the C_2. Probable ribokinase, encoded by RBK1.
- D-ribose 5-phosphate + uracil <-> pseudouridine 5'-phosphate in the C_2. tRNA pseudouridine synthase 3, encoded by ((DEG1 or PUS2) or PUS4) or PUS1.
- D-ribose 1-phosphate <-> D-ribose 5-phosphate in the C_2. Phosphoglucomutase-1, encoded by (PGM1 or PGM2) or PRM15.
- D-ribulose 5-phosphate <-> D-ribose 5-phosphate in the C_2. Ribose-5-phosphate isomerase, encoded by RKI1.
- D-ribose 5-phosphate + D-xylulose 5-phosphate <-> D-glyceraldehyde 3-phosphate + sedoheptulose 7-phosphate in the C_2. Transketolase 1, encoded by TKL2 or TKL1.
- D-erythrose 4-phosphate + D-xylulose 5-phosphate <-> D-glyceraldehyde 3-phosphate + beta-D-fructofuranose 6-phosphate in the C_2. Transketolase 1, encoded by TKL2 or TKL1.
- D-glyceraldehyde 3-phosphate + pyruvate -> 1-deoxy-D-xylulose + CO2 + phosphate in the C_2. Hypothetical enzyme, no gene assigned.
- 1-deoxy-D-xylulose + L-cysteine + L-tyrosine -> 5-(2-hydroxyethyl)-4-methylthiazole + CO2 + p-methylolphenol in the C_2. ThiG protein, no gene assigned. Closed in the default model.
- 5-(2-hydroxyethyl)-4-methylthiazole + ATP -> 4-methyl-5-(2-phosphoethyl)-thiazole + ADP in the C_2. Hydroxyethylthiazole kinase, encoded by THI6.
- 4-amino-2-methyl-5-diphosphomethylpyrimidine + 4-methyl-5-(2-phosphoethyl)-thiazole -> diphosphate + thiamin monophosphate in the C_2. Thiamine-phosphate pyrophosphorylase, encoded by THI6.
- ATP + thiamin monophosphate <-> ADP + thiamin diphosphate in the C_2. Thiamin phosphate kinase, no gene assigned.
- ATP + thiamin diphosphate -> ADP + thiamin triphosphate in the C_2. Thiamine pyrophosphokinase, encoded by THI80.
- thiamin monophosphate -> phosphate + thiamin in the C_2. (DL)-glycerol-3-phosphatase 2, no gene assigned.
- ATP + thiamin -> AMP + thiamin diphosphate in the C_2. Thiamine pyrophosphokinase, encoded by THI80.
- D-glyceraldehyde 3-phosphate + NAD(+) + phosphate <-> 3-phospho-D-glyceroyl phosphate + NADH in the C_2. Glyceraldehyde-3-phosphate dehydrogenase 1, encoded by (TDH3 or TDH1) or TDH2.
- 3-phospho-D-glyceroyl phosphate <-> 2,3-bisphospho-D-glycerate in the C_2. Phosphoglycerate mutase 1, encoded by GPM1.
- 3-phospho-D-glyceroyl phosphate + ADP <-> 3-phospho-D-glycerate + ATP in the C_2. Phosphoglycerate kinase, encoded by PGK1.
- 3-phospho-D-glycerate <-> 2-phospho-D-glycerate in the C_2. Phosphoglycerate mutase 1, encoded by (GPM2 or GPM1) or GPM3.
- 2-phospho-D-glycerate <-> phosphoenolpyruvate in the C_2. Enolase 1, encoded by (((ENO1 or ENO2) or ERR1) or ERR2) or ERR3.
- ADP + phosphoenolpyruvate <-> ATP + pyruvate in the C_2. Pyruvate kinase 1, encoded by CDC19 or PYK2.
- L-alanine + glyoxylate <-> glycine + pyruvate in the C_2. Alanine--glyoxylate aminotransferase 1, encoded by AGX1.
- 1.1358 1,3-beta-D-glucan + 0.051 AMP + 59.276 ATP + 0.05 CMP + 0.051 GMP + 0.35734 L-alanine + 0.13579 L-arginine + 0.17152 L-asparagine + 0.17152 L-aspartate + 0.04288 L-cysteine + 0.268 L-glutamate + 0.268 L-glutamine + 0.075041 L-histidine + 0.17152 L-isoleucine + 0.25014 L-leucine + 0.23942 L-lysine + 0.050027 L-methionine + 0.11435 L-phenylalanine + 0.12864 L-proline + 0.25371 L-serine + 0.19653 L-threonine + 0.028 L-tryptophan + 0.096481 L-tyrosine + 0.25728 L-valine + 0.067 UMP + 0.023371 alpha,alpha-trehalose + 0.003587 dAMP + 0.002432 dCMP + 0.002432 dGMP + 0.003587 dTMP + 0.32518 glycine + 0.51852 glycogen + lipids + 0.82099 mannan + 0.02 sulfate -> 59.276 ADP + biomass + 59.305 phosphate in the C_2. Biomass production, carbon limited, no gene assigned.
- acetaldehyde + glycine -> L-threonine in the C_2. Low specificity L-threonine aldolase, encoded by GLY1.
- L-threonine + NAD(+) -> NADH + acetate + glycine in the C_2. Threonine dehydrogenase, no gene assigned.
- isobutyl acetate <-> acetate + isobutyl alcohol in the C_2. Isobutyl acetate-hydrolyzing esterase, encoded by IAH1.
- Acetic ester <-> acetate + ethanol in the C_2. Ethyl acetate-hydrolyzing esterase, encoded by IAH1.
- ATP + acetate + CoA -> AMP + acetyl-CoA + diphosphate in the C_2. Acetyl-coenzyme A synthetase 1, encoded by ACS1 or ACS2.
- 2 acetyl-CoA <-> acetoacetyl-CoA + CoA in the C_2. Acetyl-CoA acetyltransferase, encoded by ERG10.
- (S)-3-hydroxy-3-methylglutaryl-CoA + CoA <-> acetoacetyl-CoA + acetyl-CoA in the C_2. Hydroxymethylglutaryl-CoA synthase, encoded by ERG13.
- acetyl-CoA + glyoxylate -> CoA + malate in the C_2. Malate synthase 2, glyoxysomal, no gene assigned.
- fumarate <-> malate in the C_2. Fumarate hydratase, mitochondrial, encoded by FUM1.
- L-serine + acetyl-CoA -> O-acetyl-L-serine + CoA in the C_2. Serine transacetylase, no gene assigned.
- H2S + O-acetyl-L-serine -> L-cysteine + acetate in the C_2. Putative cysteine synthase, encoded by MCY1.
- 0.963 1,3-beta-D-glucan + 0.04 AMP + 59.276 ATP + 0.039 CMP + 0.04 GMP + 0.252 L-alanine + 0.098 L-arginine + 0.153 L-asparagine + 0.153 L-aspartate + 0.044 L-cysteine + 0.231 L-glutamate + 0.231 L-glutamine + 0.071 L-histidine + 0.142 L-isoleucine + 0.207 L-leucine + 0.204 L-lysine + 0.044 L-methionine + 0.092 L-phenylalanine + 0.118 L-proline + 0.225 L-serine + 0.16 L-threonine + 0.028 L-tryptophan + 0.068 L-tyrosine + 0.18657 L-valine + 0.052 UMP + 0.085 alpha,alpha-trehalose + 0.004 dAMP + 0.003 dCMP + 0.003 dGMP + 0.004 dTMP + 0.278 glycine + 0.667 glycogen + lipids + 0.994 mannan + 0.02 sulfate -> 59.276 ADP + biomass + 59.305 phosphate in the C_2. Biomass production, nitrogen limited, no gene assigned.
- (R)-4'-phosphopantothenate + L-cysteine -> N-((R)-4'-phosphopantothenoyl)-L-cysteine in the C_2. phosphopantothenoylcysteine synthetase, encoded by CAB2.
- N-((R)-4'-phosphopantothenoyl)-L-cysteine -> CO2 + pantetheine 4'-phosphate in the C_2. Phosphopantothenate-cysteine decarboxylase, encoded by (CAB3 and SIS2) and VHS3.
- ATP + pantetheine 4'-phosphate -> dephospho-CoA + diphosphate in the C_2. Phospho-pantethiene adenylyltransferase, encoded by CAB4.
- ATP + dephospho-CoA -> ADP + CoA in the C_2. Dephosphocoa kinase, encoded by CAB5.
- ATP + L-cysteine + L-glutamate -> ADP + gamma-L-glutamyl-L-cysteine + phosphate in the C_2. Glutamate--cysteine ligase, encoded by GSH1.
- ATP + gamma-L-glutamyl-L-cysteine + glycine -> ADP + glutathione + phosphate in the C_2. Glutathione synthetase, encoded by GSH2.
- L-alanine + glutathione -> L-cysteinylglycine + R-S-alanylglycine in the C_2. Gamma-glutamyltransferase, encoded by ECM38.
- L-cysteinylglycine <-> L-cysteine + glycine in the C_2. L-cysteinylglycine dipeptidase, encoded by AAP1 or APE2.
- L-cysteine + O-acetyl-L-homoserine <-> L-cystathionine + acetate in the C_2. metb1, encoded by STR2.
- L-cystathionine -> L-Homocysteine + NH3 + pyruvate in the C_2. cystathionine b-lyase, encoded by STR3.
- ATP + CO2 + pyruvate -> ADP + oxaloacetate + phosphate in the C_2. Pyruvate carboxylase 1, encoded by PYC2 or PYC1.
- ATP + oxaloacetate -> ADP + CO2 + phosphoenolpyruvate in the C_2. Phosphoenolpyruvate carboxykinase [ATP], encoded by PCK1.
- D-erythrose 4-phosphate + phosphoenolpyruvate -> 2-dehydro-3-deoxy-D-arabino-heptonate 7-phosphate + phosphate in the C_2. Phospho-2-keto-3-deoxyheptonate aldolase, encoded by ARO4 or ARO3.
- 2-dehydro-3-deoxy-D-arabino-heptonate 7-phosphate -> 3-dehydroquinate + phosphate in the C_2. 3-dehydroquinate synthase, encoded by ARO1.
- 3-dehydroquinate -> 3-dehydroshikimate in the C_2. 3-dehydroquinate dehydratase, encoded by ARO1.
- 3-dehydroshikimate + NADPH -> NADP(+) + shikimate in the C_2. Shikimate dehydrogenase, encoded by ARO1.
- NADP(+) -> NAD(+) + phosphate in the C_2. NADP phosphatase, no gene assigned.
- L-histidinol + 2 NAD(+) -> L-histidine + 2 NADH in the C_2. Histidinol dehydrogenase, encoded by HIS4.
- L-histidine + S-adenosyl-L-methionine -> N(pi)-methyl-L-histidine + S-adenosyl-L-homocysteine in the C_2. HNRNP arginine N-methyltransferase, encoded by (((HMT1 and SPB1) and COQ5) and MRM1) and DIM1.
- E-3-carboxyl-2-pentenedioate 5-methyl ester + S-adenosyl-L-homocysteine -> S-adenosyl-L-methionine + trans-Aconitate in the C_2. trans-aconitate 3-methyltransferase, encoded by TMT1.
- S-adenosyl-L-methionine + zymosterol -> S-adenosyl-L-homocysteine + fecosterol in the C_2. Sterol 24-C-methyltransferase, encoded by ERG6.
- S-adenosyl-L-homocysteine -> adenosine + homocysteine in the C_2. Adenosylhomocysteinase, encoded by SAH1.
- adenosine -> D-ribose + adenine in the C_2. Uridine nucleosidase, encoded by URH1.
- adenine -> NH3 + hypoxanthine in the C_2. Adenosine deaminase, encoded by AAH1.
- D-ribose 1-phosphate + hypoxanthine <-> inosine + phosphate in the C_2. Purine nucleoside phosphorylase, encoded by PNP1.
- ATP + inosine -> ADP + IMP in the C_2. Inosine kinase, no gene assigned.
- IMP -> inosine + phosphate in the C_2. 5'-nucleotidase (IMP), encoded by ISN1.
- GTP + IMP + L-aspartate -> GDP + N6-(1,2-dicarboxyethyl)-AMP + phosphate in the C_2. Adenylosuccinate synthetase, encoded by ADE12.
- N6-(1,2-dicarboxyethyl)-AMP <-> AMP + fumarate in the C_2. Adenylosuccinate lyase, encoded by ADE13.
- (2S)-2-[5-amino-1-(5-phospho-beta-D-ribosyl)imidazole-4-carboxamido]succinic acid <-> 5-amino-1-(5-phospho-D-ribosyl)imidazole-4-carboxamide + fumarate in the C_2. Adenylosuccinate lyase, encoded by ADE13.
- 10-formyltetrahydrofolate + 5-amino-1-(5-phospho-D-ribosyl)imidazole-4-carboxamide <-> 5-formamido-1-(5-phospho-D-ribosyl)imidazole-4-carboxamide + tetrahydrofolate in the C_2. Phosphoribosylaminoimidazolecarboxamide formyltransferase, encoded by ADE16 or ADE17.
- 5-formamido-1-(5-phospho-D-ribosyl)imidazole-4-carboxamide <-> IMP in the C_2. IMP cyclohydrolase, encoded by ADE16 or ADE17.
- IMP -> inosine + phosphate in the C_2. 5'-nucleotidase, no gene assigned.
- IMP + NAD(+) -> NADH + xanthosine 5'-phosphate in the C_2. Probable inosine-5'-monophosphate dehydrogenase IMD3, encoded by ((YAR075W or IMD2) or IMD3) or IMD4.
- ATP + L-glutamine + xanthosine 5'-phosphate -> AMP + GMP + L-glutamate + diphosphate in the C_2. GMP synthase [glutamine-hydrolyzing], encoded by GUA1.
- GMP + dATP <-> GDP + dADP in the C_2. Guanylate kinase, encoded by GUK1.
- ATP + dADP <-> ADP + dATP in the C_2. Nucleoside diphosphate kinase, encoded by YNK1.
- ATP + dAMP <-> ADP + dADP in the C_2. Adenylate kinase, dAMP kinase, no gene assigned.
- ATP + GMP <-> ADP + GDP in the C_2. Guanylate kinase, encoded by GUK1.
- GMP -> guanosine + phosphate in the C_2. 5'-nucleotidase, no gene assigned.
- ATP + guanosine -> ADP + GMP in the C_2. Guanosine kinase, no gene assigned.
- guanosine + phosphate <-> alpha-D-ribose 1-phosphate + guanine in the C_2. Purine-nucleoside phosphorylase, no gene assigned.
- alpha-D-ribose 1-phosphate + nicotinamide -> N-Ribosylnicotinamide + phosphate in the C_2. purine-nucleoside phosphorylase, encoded by (URH1 and MEU1) and PNP1.
- ATP + N-Ribosylnicotinamide -> ADP + nicotinamide mononucleotide in the C_2. ribosylnicotinamide kinase, encoded by NRK1.
- ATP + nicotinamide mononucleotide -> NAD(+) + diphosphate in the C_2. nicotinamide-nucleotide adenylyltransferase, encoded by NMA2.
- D-arabinose + NAD(+) -> D-arabinono-1,4-lactone + NADH in the C_2. D-arabinose dehydrogenase [NAD(P)+] heavy chain, encoded by ARA1.
- D-arabinono-1,4-lactone + O2 -> D-erythro-Ascorbate + hydrogen peroxide in the C_2. D-arabinono-1,4-lactone oxidase, encoded by ALO1.
- D-sorbitol + NAD(+) -> D-fructose + NADH in the C_2. Sorbitol dehydrogenase 1, encoded by SOR2 or SOR1.
- ATP + D-fructose -> ADP + beta-D-fructofuranose 6-phosphate in the C_2. Hexokinase-1, encoded by HXK1 or HXK2.
- L-glutamine + beta-D-fructofuranose 6-phosphate -> D-glucosamine 6-phosphate + L-glutamate in the C_2. Glucosamine--fructose-6-phosphate aminotransferase [isomerizing], encoded by GFA1.
- D-glucosamine 6-phosphate + acetyl-CoA <-> N-acetyl-D-glucosamine 6-phosphate + CoA in the C_2. Glucosamine 6-phosphate N-acetyltransferase, encoded by GNA1.
- N-acetyl-D-glucosamine 1-phosphate <-> N-acetyl-D-glucosamine 6-phosphate in the C_2. Phosphoacetylglucosamine mutase, encoded by PCM1.
- D-glucosamine 6-phosphate <-> D-glucosamine 1-phosphate in the C_2. Phosphoacetylglucosamine mutase, encoded by PCM1.
- D-glucosamine 6-phosphate -> NH3 + beta-D-fructofuranose 6-phosphate in the C_2. Glucosamine-6-phosphate deaminase, no gene assigned.
- D-glyceraldehyde 3-phosphate + sedoheptulose 7-phosphate <-> D-erythrose 4-phosphate + beta-D-fructofuranose 6-phosphate in the C_2. Transaldolase, encoded by NQM1 or TAL1.
- beta-D-glucose 6-phosphate <-> beta-D-fructofuranose 6-phosphate in the C_2. Glucose-6-phosphate isomerase, encoded by PGI1.
- alpha-D-glucose 6-phosphate <-> beta-D-fructofuranose 6-phosphate in the C_2. Glucose-6-phosphate isomerase, encoded by PGI1.
- D-mannitol 1-phosphate + NAD(+) <-> NADH + beta-D-fructofuranose 6-phosphate in the C_2. Mannitol-1-phosphate 5-dehydrogenase, no gene assigned.
- ATP + beta-D-fructofuranose 6-phosphate -> ADP + beta-D-fructofuranose 1,6-bisphosphate in the C_2. Phosphofructokinase 1, encoded by PFK1 or PFK2.
- beta-D-fructofuranose 1,6-bisphosphate -> beta-D-fructofuranose 6-phosphate + phosphate in the C_2. Fructose-1,6-bisphosphatase, encoded by FBP1.
- D-mannose 6-phosphate <-> beta-D-fructofuranose 6-phosphate in the C_2. Mannose-6-phosphate isomerase, encoded by PMI40.
- beta-D-fructofuranose 1,6-bisphosphate <-> D-glyceraldehyde 3-phosphate + glycerone phosphate in the C_2. Fructose-bisphosphate aldolase, encoded by FBA1.
- glycerone phosphate <-> D-glyceraldehyde 3-phosphate in the C_2. Triosephosphate isomerase, encoded by TPI1.
- acyl CoAs + glycerone phosphate -> acylglycerone phosphates + CoA in the C_2. Dihydroxyacetone phosphate acyltransferase 2, encoded by GPT2.
- NADP(+) + acylglycerone phosphates -> NADPH + acyl-sn-glycerol 3-phosphates in the C_2. NADPH-dependent 1-acyldihydroxyacetone phosphate reductase, encoded by AYR1.
- acyl CoAs + acyl-sn-glycerol 3-phosphates -> CoA + phosphatidate in the C_2. Probable 1-acyl-sn-glycerol-3-phosphate acyltransferase, encoded by SLC1.
- phosphatidate -> diglycerides + phosphate in the C_2. Diacylglycerol pyrophosphate phosphatase 1, encoded by DPP1.
- diglycerides + inositol-phosphoryl-P-ceramide -> 1-phosphatidyl-P-myo-inositol + P-ceramide in the C_2. Inositol phosphosphingolipids phospholipase C, encoded by ISC1.
- NADH + P-ceramide + oxygen -> D-ceramide + NADP(+) in the C_2. Inositolphosphorylceramide-B C-26 hydroxylase, encoded by SCS7. Closed in the default model.
- 1-phosphatidyl-1D-myo-inositols + D-ceramide -> diglycerides + inositol-phosphoryl-D-ceramide in the C_2. Aureobasidin A resistance protein, encoded by AUR1 and KEI1.
- diglycerides + inositol-phosphoryl-D-ceramide -> 1-phosphatidyl-1D-myo-inositols + D-ceramide in the C_2. Inositol phosphosphingolipids phospholipase C, encoded by ISC1.
- 1-phosphatidyl-1D-myo-inositols + ATP -> 1-phosphatidyl-1D-myo-inositol 4-phosphates + ADP in the C_2. Phosphatidylinositol 4-kinase PIK1, encoded by PIK1.
- 1-phosphatidyl-1D-myo-inositol 4-phosphates + ATP -> 1-phosphatidyl-1D-myo-inositol 4,5-bisphosphates + ADP in the C_2. Probable phosphatidylinositol-4-phosphate 5-kinase MSS4, encoded by MSS4.
- 1-phosphatidyl-1D-myo-inositol 4,5-bisphosphates -> 1-phosphatidyl-1D-myo-inositol 4-phosphates + phosphate in the C_2. Inositol-1,4,5-trisphosphate 5-phosphatase 3, encoded by ((INP51 or INP52) or INP54) or INP53.
- 1-phosphatidyl-1D-myo-inositol 4-phosphates -> 1-phosphatidyl-1D-myo-inositols + phosphate in the C_2. Inositol-1,4,5-trisphosphate 5-phosphatase 3, encoded by (SAC1 or INP52) or INP53.
- 1-phosphatidyl-1D-myo-inositols + mannose-inositol-P-D-ceramide -> inositol-mannose-P-inositol-P-D-ceramide in the C_2. Inositolphosphotransferase 1, encoded by IPT1.
- 0.001656 1-phosphatidyl-1D-myo-inositols + 4.6e-05 4,4-dimethylzymosterol + 0.000723 acyl acids + 6.2e-05 episterol + 0.000167 ergosta-5,7,22,24(28)-tetraen-3beta-ol + 0.004632 ergosterol ester + 0.005155 ergosterol + 6.8e-05 fecosterol + 9e-06 inositol-mannose-P-inositol-P-D-ceramide + 7.5e-05 inositol-mannose-P-inositol-P-P-ceramide + 7.4e-05 lanosterol + 0.00166 phosphatidylcholines + 8.3e-05 phosphatidylethanolamines + 0.000302 phosphatidylserine + 0.003618 triglycerides + 1.5e-05 zymosterol -> lipids in the C_2. Model-specific reaction, used to group lipid formation for biomass production (nitrogen limited), no gene assigned. Closed in the default model.
- 0.001531 1-phosphatidyl-1D-myo-inositols + 5.6e-05 4,4-dimethylzymosterol + 0.000206 acyl acids + 9.6e-05 episterol + 0.000125 ergosta-5,7,22,24(28)-tetraen-3beta-ol + 0.000812 ergosterol ester + 0.005603 ergosterol + 0.000114 fecosterol + 6.6e-05 inositol-mannose-P-inositol-P-D-ceramide + 0.000351 inositol-mannose-P-inositol-P-P-ceramide + 3.2e-05 lanosterol + 0.002884 phosphatidylcholines + 0.000697 phosphatidylethanolamines + 0.000373 phosphatidylserine + 0.000781 triglycerides + 1.5e-05 zymosterol -> lipids in the C_2. Model-specific reaction, used to group lipid formation for biomass production (carbon limited), no gene assigned.
- 1-phosphatidyl-1D-myo-inositols + mannose-inositol-P-P-ceramide -> inositol-mannose-P-inositol-P-P-ceramide in the C_2. Inositolphosphotransferase 1, encoded by IPT1.
- 1-phosphatidyl-1D-myo-inositols + ATP -> 1-phosphatidyl-1D-myo-inositol 3-phosphates + ADP in the C_2. Phosphatidylinositol 3-kinase VPS34, encoded by VPS34.
- 1-phosphatidyl-1D-myo-inositol 3-phosphates -> 1-phosphatidyl-1D-myo-inositols + phosphate in the C_2. Inositol-1,4,5-trisphosphate 5-phosphatase 3, encoded by ((YMR1 or SAC1) or INP52) or INP53.
- 1-phosphatidyl-1D-myo-inositols + P-ceramide -> diglycerides + inositol-phosphoryl-P-ceramide in the C_2. Aureobasidin A resistance protein, encoded by AUR1 and KEI1.
- CDP-choline + diglycerides -> CMP + phosphatidylcholines in the C_2. Cholinephosphotransferase 1, encoded by CPT1.
- phosphatidylcholines -> choline + phosphatidate in the C_2. Phospholipase D1, encoded by SPO14.
- ATP + choline -> ADP + choline phosphate in the C_2. Choline kinase, encoded by CKI1.
- CTP + choline phosphate -> CDP-choline + diphosphate in the C_2. Choline-phosphate cytidylyltransferase, encoded by PCT1.
- CTP + phosphatidate <-> CDP-diacylglycerol + diphosphate in the C_2. Phosphatidate cytidylyltransferase, encoded by CDS1.
- CDP-diacylglycerol + myo-inositol -> 1-phosphatidyl-1D-myo-inositols + CMP in the C_2. CDP-diacylglycerol--inositol 3-phosphatidyltransferase, encoded by PIS1.
- UDP-N-acetyl-D-glucosamine + 1-phosphatidyl-1D-myo-inositols -> N-acetylglucosaminylphosphatidylinositol + UMP in the C_2. UDP-GlcNAc-binding and catalytic, encoded by ((((SPT14 and GPI2) and GPI15) and GPI19) and GPI1) and ERI1.
- N-acetylglucosaminylphosphatidylinositol -> glucosaminylphosphatidylinositol + acetate in the C_2. N-acetylglucosaminylphosphatidylinositol deacetylase, encoded by GPI12.
- glucosaminylphosphatidylinositol + acyl CoAs -> glucosaminyl(acyl)phosphatidylinositol + CoA in the C_2. phosphatidylinositol glycan, encoded by GWT1.
- glucosaminyl(acyl)phosphatidylinositol + dolichyl phosphate D-mannose -> mannoseglucosaminyl(acyl)phosphatidylinositol + dolichyl phosphate in the C_2. Glycosylphosphatidylinositol-alpha 1,4 mannosyltransferase I, encoded by GPI14 and PBN1.
- mannoseglucosaminyl(acyl)phosphatidylinositol + phosphatidylethanolamines -> phosphatidylethanolaminemannoseglucosaminyl(acyl)phosphatidylinositol in the C_2. phosphatidylinositol glycan, encoded by MCD4.
- phosphatidylethanolaminemannoseglucosaminyl(acyl)phosphatidylinositol + dolichyl phosphate D-mannose -> phosphatidylethanolamine-Man(2)GlcN-(acyl)-P-inositol + dolichyl phosphate in the C_2. mannosyltransferase, encoded by GPI18.
- phosphatidylethanolamine-Man(2)GlcN-(acyl)-P-inositol + dolichyl phosphate D-mannose -> phosphatidylethanolamine-Man(3)GlcN-(acyl)-P-inositol + dolichyl phosphate in the C_2. putative alpha 1,2 mannosyltransferase, encoded by GPI10.
- phosphatidylethanolamine-Man(3)GlcN-(acyl)-P-inositol + phosphatidylethanolamines -> phosphatidylethanolamine(2)-Man(3)GlcN-(acyl)-P-inosito in the C_2. phosphatidylinositol glycan, encoded by GPI11 or GPI13.
- D-serine <-> dolichyl phosphate + phosphate in the C_2. Dolichyl-diphosphate phosphohydrolase, encoded by CAX4.
- UDP-N-acetyl-D-glucosamine + dolichyl phosphate -> N-acetyl-D-diglucosaminyldiphosphodolichol + UMP in the C_2. UDP-N-acetyl-glucosamine-1-P transferase, encoded by ALG7.
- N-acetyl-D-diglucosaminyldiphosphodolichol + UDP-N-acetyl-D-glucosamine -> N,N'-diacetylchitobiosyldiphosphodolichol + UDP in the C_2. UDP-GlcNAc transferase, encoded by ALG14 and ALG13.
- N,N'-diacetylchitobiosyldiphosphodolichol + GDP-mannose -> alpha-D-mannosylchitobiosyldiphosphodolichol + GDP in the C_2. Mannosyltransferase, encoded by ALG1.
- alpha-D-mannosylchitobiosyldiphosphodolichol + GDP-mannose -> Mannose(2)GlucoseNAc(2)-PP-dolichol + GDP in the C_2. alpha-1,3-mannosyltransferase, encoded by ALG2.
- Mannose(2)GlucoseNAc(2)-PP-dolichol + GDP-mannose -> Mannose(3)GlucoseNAc(2)-PP-dolichol + GDP in the C_2. alpha-1,6-mannosyltransferase, encoded by ALG2.
- Mannose(3)GlucoseNAc(2)-PP-dolichol + GDP-mannose -> Mannose(4)GlucoseNAc(2)-PP-dolichol + GDP in the C_2. alpha-1,2-mannosyltransferase, encoded by ALG11.
- Mannose(4)GlucoseNAc(2)-PP-dolichol + GDP-mannose -> Mannose(5)GlucoseNAc(2)-PP-dolichol + GDP in the C_2. alpha-1,2-mannosyltransferase, encoded by ALG11.
- Mannose(5)GlucoseNAc(2)-PP-dolichol + dolichyl phosphate D-mannose -> Mannose(6)GlucoseNAc(2)-PP-dolichol + dolichyl phosphate in the C_2. Dolichol-P-Man dependent alpha(1-3) mannosyltransferase, encoded by ALG3.
- Mannose(6)GlucoseNAc(2)-PP-dolichol + dolichyl phosphate D-mannose -> Mannose(7)GlucoseNAc(2)-PP-dolichol + dolichyl phosphate in the C_2. alpha-1,2-mannosyltransferase, encoded by ALG9.
- Mannose(7)GlucoseNAc(2)-PP-dolichol + dolichyl phosphate D-mannose -> Mannose(8)GlucoseNAc(2)-PP-dolichol + dolichyl phosphate in the C_2. alpha-1,6-mannosyltransferase, encoded by ALG12.
- Mannose(8)GlucoseNAc(2)-PP-dolichol + dolichyl phosphate D-mannose -> Mannose(9)GlucoseNAc(2)-PP-dolichol + dolichyl phosphate in the C_2. alpha-1,2-mannosyltransferase, encoded by ALG9.
- UDP-glucose + dolichyl phosphate -> dolichyl beta-D-glucosyl phosphate + UDP in the C_2. UDPglucose:dolichyl-phosphate beta-D-glucosyltransferase, encoded by ALG5.
- dolichyl beta-D-glucosyl phosphate + GlucoseMannose(9)GlucoseNAc(2)-PP-dolichol -> Glucose(2)Mannose(9)GlucoseNAc(2)-PP-dolichol + dolichyl phosphate in the C_2. alpha-1,3-glucosyltransferase, encoded by ALG8.
- dolichyl beta-D-glucosyl phosphate + Glucose(2)Mannose(9)GlucoseNAc(2)-PP-dolichol -> Glucose(3)Mannose(9)GlucoseNAc(2)-PP-dolichol + dolichyl phosphate in the C_2. alpha-1,2-glucosyltransferase, encoded by DIE2.
- GDP-mannose + dolichyl phosphate -> GDP + dolichyl phosphate D-mannose in the C_2. Dolichol-phosphate mannosyltransferase, encoded by DPM1.
- dolichyl phosphate D-mannose -> dolichyl phosphate + mannan in the C_2. Dolichyl-phosphate-mannose--protein mannosyltransferase 1, encoded by ((((PMT2 or PMT5) or PMT1) or PMT6) or PMT4) or PMT3.
- dolichyl beta-D-glucosyl phosphate + Mannose(8)GlucoseNAc(2)-PP-dolichol -> GlucoseMannose(9)GlucoseNAc(2)-PP-dolichol + dolichyl phosphate in the C_2. glucosyltransferase, encoded by ALG6.
- UMP -> phosphate + uridine in the C_2. 5'-nucleotidase (UMP), encoded by SDT1.
- ATP + uridine -> ADP + UMP in the C_2. Uridine kinase, encoded by URK1.
- UMP -> phosphate + uridine in the C_2. 5'-nucleotidase, no gene assigned.
- GTP + uridine -> GDP + UMP in the C_2. Uridine kinase, encoded by URK1.
- ATP + UMP <-> ADP + UDP in the C_2. Uridylate kinase, encoded by URA6.
- phosphate + uridine <-> D-ribose 1-phosphate + uracil in the C_2. Uridine phosphorylase, no gene assigned.
- D-ribose 1-phosphate + adenine <-> adenosine + phosphate in the C_2. Purine nucleoside phosphorylase, encoded by PNP1.
- adenosine -> NH3 + inosine in the C_2. Adenosine deaminase, encoded by AAH1.
- ATP + adenosine -> ADP + AMP in the C_2. Adenosine kinase, encoded by ADO1.
- adenosine + phosphate <-> adenine + alpha-D-ribose 1-phosphate in the C_2. Purine-nucleoside phosphorylase, no gene assigned.
- 5-phospho-alpha-D-ribose 1-diphosphate + adenine -> AMP + diphosphate in the C_2. Adenine phosphoribosyltransferase 1, encoded by APT2 or APT1.
- D-ribose 1-phosphate + xanthine <-> phosphate + xanthosine in the C_2. Purine nucleoside phosphorylase, encoded by PNP1.
- 5-phospho-alpha-D-ribose 1-diphosphate + uracil -> UMP + diphosphate in the C_2. Uracil phosphoribosyltransferase, encoded by FUR1.
- 1-phosphatidyl-1D-myo-inositols + ATP -> 1-phosphatidyl-1D-myo-inositol 4-phosphates + ADP in the C_2. Phosphatidylinositol 4-kinase STT4, encoded by LSB6 or STT4.
- CDP-diacylglycerol + L-serine <-> CMP + phosphatidylserine in the C_2. CDP-diacylglycerol--serine O-phosphatidyltransferase, encoded by CHO1.
- phosphatidylserine -> CO2 + phosphatidylethanolamines in the C_2. Phosphatidylserine decarboxylase proenzyme 2, encoded by PSD2.
- S-adenosyl-L-methionine + phosphatidylethanolamines -> S-adenosyl-L-homocysteine + phosphatidyl-N-methylethanolamine in the C_2. Phosphatidylethanolamine N-methyltransferase, encoded by CHO2 or YJR073.
- S-adenosyl-L-methionine + phosphatidyl-N-methylethanolamine -> S-adenosyl-L-homocysteine + phosphatidyl-N-dimethylethanolamine in the C_2. Methylene-fatty-acyl-phospholipid synthase, encoded by OPI3.
- S-adenosyl-L-methionine + phosphatidyl-N-dimethylethanolamine -> S-adenosyl-L-homocysteine + phosphatidylcholines in the C_2. Methylene-fatty-acyl-phospholipid synthase, encoded by OPI3.
- 2 phosphatidylcholines -> acyl acids + glycerophosphatidylcholine + lysophosphatidylcholine in the C_2. Sporulation-specific protein 22, encoded by SPO22.
- acyl CoAs + glycerophosphatidylcholine -> CoA + phosphatidylcholines in the C_2. Lyso-phosphatidylcholine acyltransferase acyltransferase, yeast-specific, encoded by TAZ1.
- phosphatidylcholines -> acyl acids + glycerophosphatidylcholine in the C_2. Lysophospholipase NTE1, encoded by NTE1.
- glycerophosphatidylcholine -> choline + sn-glycerol 3-phosphate in the C_2. Glycerophosphodiester phosphodiesterase GDE1, encoded by GDE1.
- acyl CoAs + sn-glycerol 3-phosphate -> acyl-sn-glycerol 3-phosphates + CoA in the C_2. Glycerol-3-phosphate O-acyltransferase 2, encoded by GPT2.
- acyl CoAs + acyl-sn-glycerol 3-phosphates -> CoA + sn-glycerol 3-phosphate in the C_2. Glycerol-3-phosphate O-acyltransferase 1, encoded by SCT1.
- sn-glycerol 3-phosphate -> glycerol + phosphate in the C_2. (DL)-glycerol-3-phosphatase 2, encoded by GPP2 or GPP1.
- NADP(+) + glycerol -> Dihydroxyacetone + NADPH in the C_2. Glycerol dehydrogenase (NADP-dependent), encoded by GCY1.
- 3-O-beta-D-galactosyl-sn-glycerol <-> D-galactose + glycerol in the C_2. Alpha-galactosidase, encoded by YBR184W.
- 1-alpha-D-galactosyl-myo-inositol <-> D-galactose + myo-inositol in the C_2. Alpha-galactosidase, encoded by YBR184W.
- epimelibiose <-> D-galactose + alpha-D-mannose in the C_2. Alpha-galactosidase, encoded by YBR184W.
- melibiitol <-> D-galactose + D-sorbitol in the C_2. Alpha-galactosidase, encoded by YBR184W.
- ATP + D-galactose -> ADP + D-galactose 1-phosphate in the C_2. Galactokinase, encoded by GAL1.
- D-galactose 1-phosphate + UTP <-> UDP-D-galactose + diphosphate in the C_2. Galactose-1-phosphate uridylyltransferase, encoded by GAL7.
- D-galactose 1-phosphate + UDP-glucose <-> D-glucose 1-phosphate + UDP-D-galactose in the C_2. Galactose-1-phosphate uridylyltransferase, encoded by GAL7.
- D-glucose 1-phosphate <-> alpha-D-glucose 6-phosphate in the C_2. Phosphoglucomutase-1, encoded by (PGM1 or PGM2) or PRM15.
- UDP-glucose + alpha-D-glucose 6-phosphate <-> UDP + alpha,alpha'-trehalose 6-phosphate in the C_2. Trehalose-6-phosphate synthase, encoded by TPS1.
- alpha,alpha'-trehalose 6-phosphate <-> alpha,alpha-trehalose + phosphate in the C_2. Trehalose-phosphatase, encoded by TPS2.
- alpha,alpha-trehalose -> 2 alpha-D-glucose in the C_2. Vacuolar acid trehalase, encoded by (NTH2 or NTH1) or ATH1.
- ATP + alpha-D-glucose -> ADP + alpha-D-glucose 6-phosphate in the C_2. Glucokinase GLK1, encoded by (GLK1 or HXK1) or HXK2.
- UDP-glucose + alpha-D-glucose 6-phosphate -> UDP + alpha,alpha'-trehalose 6-phosphate in the C_2. Trehalose synthase complex regulatory subunit TPS3, encoded by TSL1 or TPS3.
- alpha-D-glucose 6-phosphate -> 1D-myo-inositol 3-phosphate in the C_2. Inositol-3-phosphate synthase, encoded by INO1.
- 1D-myo-inositol 3-phosphate -> myo-inositol + phosphate in the C_2. Inositol monophosphatase 1, encoded by INM2 or INM1.
- 6 ATP + myo-inositol -> 6 ADP + myo-inositol hexakisphosphate in the C_2. Inositol-pentakisphosphate 2-kinase, encoded by IPK1.
- ATP + myo-inositol hexakisphosphate -> 5-Diphosphoinositol pentakisphosphate + ADP in the C_2. 5-diphosphoinositol-1,2,3,4,6-pentakisphosphate synthase, encoded by KCS1.
- 5-Diphosphoinositol pentakisphosphate -> myo-inositol hexakisphosphate + phosphate in the C_2. 5-diphosphoinositol-1,2,3,4,6-pentakisphosphate diphosphohydrolase, encoded by DDP1 or VIP1.
- NADP(+) + alpha-D-glucose 6-phosphate <-> 6-O-phosphono-D-glucono-1,5-lactone + NADPH in the C_2. Glucose-6-phosphate 1-dehydrogenase, encoded by ZWF1.
- 6-O-phosphono-D-glucono-1,5-lactone -> 6-phospho-D-gluconate in the C_2. Probable 6-phosphogluconolactonase 1, encoded by ((SOL2 or SOL4) or SOL3) or SOL1.
- 6-phospho-D-gluconate + NADP(+) -> CO2 + D-ribulose 5-phosphate + NADPH in the C_2. 6-phosphogluconate dehydrogenase, decarboxylating 1, encoded by GND2 or GND1.
- D-ribulose 5-phosphate -> 3,4-dihydroxy-2-butanone 4-phosphate + formate in the C_2. 3,4-Dihydroxy-2-butanone-4-phosphate synthase, encoded by RIB3.
- 3,4-dihydroxy-2-butanone 4-phosphate + 4-(1-D-ribitylamino)-5-amino-2,6-dihydroxypyrimidine -> 6,7-dimethyl-8-(1-D-ribityl)lumazine + phosphate in the C_2. Riboflavin synthase alpha chain, encoded by RIB5 and RIB4.
- 3,4-dihydroxy-2-butanone 4-phosphate + 4-(1-D-Ribitylamino)-5-aminouracil -> 6,7-dimethyl-8-(1-D-ribityl)lumazine + phosphate in the C_2. riboflavin synthase, encoded by RIB4.
- N-formyl-L-kynurenine <-> L-kynurenine + formate in the C_2. N-formyl-L-kynurenine amidohydrolase, encoded by BNA7.
- L-kynurenine + NADPH + oxygen -> 3-hydroxykynurenine + NADP(+) in the C_2. Kynurenine 3-monooxygenase, encoded by BNA4.
- 3-hydroxykynurenine -> 3-hydroxyanthranilate + L-alanine in the C_2. Kynureninase, encoded by BNA5.
- 3-hydroxyanthranilate + oxygen -> 2-amino-3-carboxymuconate semialdehyde in the C_2. 3-hydroxyanthranilate 3,4-dioxygenase, encoded by BNA1.
- 2-amino-3-carboxymuconate semialdehyde -> 2-aminomuconic 6-semialdehyde + CO2 in the C_2. Picolinic acid decarboxylase, no gene assigned.
- 2-aminomuconic 6-semialdehyde + NAD(+) -> 2-aminomuconate + NADH in the C_2. Hypothetical enzyme, no gene assigned.
- 2-aminomuconate + NADPH -> 2-oxoadipate + NADP(+) + NH3 in the C_2. Hypothetical enzyme, no gene assigned.
- 2-oxoadipate + L-glutamate <-> 2-oxoglutarate + L-2-aminoadipate in the C_2. 2-aminoadipate transaminase, no gene assigned.
- 2-oxoglutarate + L-glutamine + NADH -> 2 L-glutamate + NAD(+) in the C_2. Glutamate synthase [NADH], encoded by GLT1.
- ATP + L-glutamate -> ADP + D-alpha-glutamyl phosphate in the C_2. Glutamate 5-kinase, encoded by PRO1.
- D-alpha-glutamyl phosphate + NADPH -> L-glutamate 5-semialdehyde + NADP(+) + phosphate in the C_2. Gamma-glutamyl phosphate reductase, encoded by PRO2.
- L-glutamate 5-semialdehyde <-> (S)-1-pyrroline-5-carboxylate in the C_2. Spontaneous conversion, no gene assigned.
- (S)-1-pyrroline-5-carboxylate + NADPH -> L-proline + NADP(+) in the C_2. Pyrroline-5-carboxylate reductase, encoded by PRO3.
- ATP + L-proline + tRNA(Pro) -> AMP + L-prolyl-tRNA(Pro) + diphosphate in the C_2. Putative prolyl-tRNA synthetase YHR020W, encoded by YHR020W.
- NADP(+) + isocitrate -> NADPH + oxalosuccinate in the C_2. Isocitrate dehydrogenase [NADP], cytoplasmic, encoded by IDP2.
- oxalosuccinate -> 2-oxoglutarate + CO2 in the C_2. Isocitrate dehydrogenase [NADP], cytoplasmic, encoded by IDP2.
- L-glutamate + oxaloacetate <-> 2-oxoglutarate + L-aspartate in the C_2. Aspartate aminotransferase, cytoplasmic, encoded by AAT2.
- 2-oxoglutarate + L-ornithine -> L-glutamate 5-semialdehyde + L-glutamate in the C_2. Ornithine aminotransferase, encoded by CAR2.
- ATP + L-glutamate -> ADP + L-Glutamate 5-phosphate in the C_2. glutamate 5-kinase, encoded by YHR033W.
- ATP + L-glutamate + NH3 -> ADP + L-glutamine + phosphate in the C_2. Glutamine synthetase, encoded by GLN1.
- tRNA(Gln) + ATP + L-glutamine -> AMP + L-glutaminyl-tRNA(Gln) + diphosphate in the C_2. Glutaminyl-tRNA synthetase, encoded by GLN4.
- ATP + L-glutamine + N(2)-formyl-N(1)-(5-phospho-D-ribosyl)glycinamide -> 2-formamido-N(1)-(5-phospho-D-ribosyl)acetamidine + ADP + L-glutamate + phosphate in the C_2. Phosphoribosylformylglycinamidine synthase, encoded by ADE6.
- 2-formamido-N(1)-(5-phospho-D-ribosyl)acetamidine + ATP -> 5-amino-1-(5-phospho-D-ribosyl)imidazole + ADP + phosphate in the C_2. Phosphoribosylformylglycinamidine cyclo-ligase, encoded by ADE57.